One subsystem of AGORA2 Lactobacillus reuteri ERR2221127, a genome-scale metabolic model of Lactobacillus reuteri ERR2221127, version 2.01: 6 reactions and 4 genes.
Reactions are grouped by the subsystem they have in other AGORA2 strains.

1. acetolactate decarboxylase, EC 4.1.1.5
   (S)-2-Acetolactate + H+ → (R)-Acetoin + CO2  (cytoplasm)
   Genes: ERR2221127.contigs.RAST.CDS.639

2. acetoin dehydrogenase complex, EC 2.3.1.190
   (R)-Acetoin + CoA + NAD+ ⇌ Acetaldehyde + Acetyl-CoA + H+ + NADH  (cytoplasm)

3. R R butanediol dehydrogenase, EC 1.1.1.4
   R R 2 3 Butanediol + NAD+ ⇌ (R)-Acetoin + H+ + NADH  (cytoplasm)
   Genes: ERR2221127.contigs.RAST.CDS.1618

4. acetoacetyl-CoA reductase reversible
   Acetoacetyl-CoA + H+ + NADPH → (S)-3-hydroxybutanoyl-CoA(4-) + NADP+  (cytoplasm)
   Genes: ERR2221127.contigs.RAST.CDS.238

5. succinate-semialdehyde dehydrogenase (NAD), reversible, EC 1.2.1.16, 1.2.1.24
   H2O + NAD+ + Succinic semialdehyde ⇌ 2 H+ + NADH + Succinate  (cytoplasm)
   Genes: ERR2221127.contigs.RAST.CDS.895

6. succinate-semialdehyde dehydrogenase (NADP), reversible, EC 1.2.1.16
   H2O + NADP+ + Succinic semialdehyde ⇌ 2 H+ + NADPH + Succinate  (cytoplasm)
   Genes: ERR2221127.contigs.RAST.CDS.895

Genes: ERR2221127.contigs.RAST.CDS.639, ERR2221127.contigs.RAST.CDS.1618, ERR2221127.contigs.RAST.CDS.238, ERR2221127.contigs.RAST.CDS.895

Subsystem: Butanoate metabolism